Gut microbiome atlas model msp_0015: Streptomycin biosynthesis
Organism: Roseburia faecis (metagenomic species pangenome msp_0015)
7 reactions.
The model file names no subsystems; reactions are grouped by the subsystem or pathway that their identifiers have in BiGG, VMH, KEGG or MetaCyc, so a group may be only a fragment of its pathway.

- ATP + D-Glucose => ADP + D-glucose-6-phosphate in the cytosol. ATP:D-glucose 6-phosphotransferase (EC 2.7.1.1, 2.7.1.2), no gene assigned.
- NADH + H+ + 2-Inosose => NAD + L-Inositol in the cytosol. myo-Inositol:NAD+ 2-oxidoreductase (EC 1.1.1.18), no gene assigned.
- H2O + Inositol 3-phosphate => Phosphate + H+ + L-Inositol in the cytosol. 1D-myo-Inositol 3-phosphate phosphahydrolase (EC 3.1.3.25), no gene assigned.
- Glucose-1-phosphate + TTP <=> PPi + dTDPglucose in the cytosol. dTTP:alpha-D-glucose-1-phosphate thymidylyltransferase (EC 2.7.7.24, 2.7.7.33), no gene assigned.
- dTDPglucose => H2O + dTDP-4-oxo-6-deoxy-D-glucose in the cytosol. dTDPglucose 4,6-hydro-lyase (EC 4.2.1.46), no gene assigned.
- dTDP-4-oxo-6-deoxy-D-glucose <=> dTDP-4-oxo-L-rhamnose in the cytosol. dTDP-4-dehydro-6-deoxy-D-glucose 3,5-epimerase (EC 5.1.3.13), no gene assigned.
- NADPH + H+ + dTDP-4-oxo-L-rhamnose => NADP + dTDP-rhamnose in the cytosol. dTDP-6-deoxy-L-mannose:NADP+ 4-oxidoreductase (EC 1.1.1.133), no gene assigned.